KB18 (AGStecher/OMM12-Resource): genome-scale metabolic model of Acutalibacter muris
File acutalibacter_muris_kb18_model.xml in the GitHub repository AGStecher/OMM12-Resource.
gapseq version: 1.4.0 a0b13801; Sequence DB md5sum: 954ab58 (2024-11-06, Bacteria)

The model has 1458 reactions, 1300 metabolites and 321 genes. Metabolites by compartment: cytosol 1140, extracellular space 149, periplasm 11.

Subsystems (reactions, genes):
- Reactions with no subsystem: 335, 38
- Exchange and demand reactions: 150, 0
- palmitate biosynthesis II (type II fatty acid synthase): 96, 6
- stearate biosynthesis II (bacteria and plants): 96, 6
- PWY-8279: 87, 6
- stearate biosynthesis IV: 82, 5
- phytol degradation: 74, 5
- anteiso-branched-chain fatty acid biosynthesis: 63, 7
- odd iso-branched-chain fatty acid biosynthesis: 63, 7
- even iso-branched-chain fatty acid biosynthesis: 63, 7
- palmitoleate biosynthesis I (from (5Z)-dodec-5-enoate): 63, 6
- fatty acid elongation -- saturated: 62, 5
- streptorubin B biosynthesis: 59, 5
- mycolate biosynthesis: 59, 6
- sphingosine and sphingosine-1-phosphate metabolism: 58, 7
- 8-amino-7-oxononanoate biosynthesis I: 58, 6
- octane oxidation: 57, 3
- fatty acid alpha-oxidation II: 57, 3
- ceramide degradation by alpha-oxidation: 57, 3
- ceramide and sphingolipid recycling and degradation (yeast): 57, 3
- (5Z)-dodecenoate biosynthesis I: 57, 5
- gondoate biosynthesis (anaerobic): 57, 5
- oleate biosynthesis IV (anaerobic): 57, 5
- (5Z)-dodecenoate biosynthesis II: 57, 5
- tetradecanoate biosynthesis (mitochondria): 54, 6
- cis-vaccenate biosynthesis: 52, 6
- suberin monomers biosynthesis: 48, 1
- octanoyl-[acyl-carrier protein] biosynthesis (mitochondria, yeast): 48, 5
- cutin biosynthesis: 47, 1
- stearate biosynthesis I (animals and fungi): 47, 1
- sporopollenin precursors biosynthesis: 47, 1
- L-tryptophan degradation V (side chain pathway): 46, 4
- heterolactic fermentation: 45, 10
- ethanol degradation II: 44, 5
- MUC-GLYCAN DEG: 44, 2
- glycolysis III (from glucose): 42, 11
- stearate biosynthesis III (fungi): 42, 6
- serotonin degradation: 41, 4
- noradrenaline and adrenaline degradation: 41, 4
- 8-amino-7-oxononanoate biosynthesis IV: 40, 4
- palmitate biosynthesis I (type I fatty acid synthase): 40, 7
- glycolysis I (from glucose 6-phosphate): 39, 11
- stachyose degradation: 39, 4
- oleate biosynthesis I (plants): 39, 2
- pyruvate fermentation to isobutanol (engineered): 36, 8
- glycolysis IV (plant cytosol): 36, 10
- glycolysis II (from fructose 6-phosphate): 35, 10
- fatty acid biosynthesis initiation (type I): 35, 8
- long chain fatty acid ester synthesis (engineered): 34, 3
- 6-gingerol analog biosynthesis (engineered): 34, 1
- oleate beta-oxidation: 33, 1
- long-chain fatty acid activation: 33, 1
- capsaicin biosynthesis: 33, 1
- wax esters biosynthesis II: 33, 1
- gamma-linolenate biosynthesis II (animals): 33, 1
- linoleate biosynthesis II (animals): 33, 1
- phosphatidylcholine acyl editing: 33, 1
- alkane biosynthesis II: 33, 1
- icosapentaenoate biosynthesis II (6-desaturase, mammals): 33, 1
- fatty acid salvage: 33, 1
- icosapentaenoate biosynthesis III (8-desaturase, mammals): 33, 1
- melibiose degradation: 30, 1
- detoxification of reactive carbonyls in chloroplasts: 29, 3
- 1,3-propanediol biosynthesis (engineered): 28, 6
- ethanol degradation III: 27, 3
- ethanol degradation IV: 27, 3
- L-arabinose degradation II: 27, 4
- mitochondrial NADPH production (yeast): 26, 3
- methylglyoxal degradation III: 26, 3
- D-galactose degradation IV: 26, 3
- D-arabinose degradation V: 26, 3
- L-tryptophan degradation X (mammalian, via tryptamine): 25, 4
- aromatic biogenic amine degradation (bacteria): 25, 2
- 3-methylbutanol biosynthesis (engineered): 25, 8
- PWY-8427: 25, 2
- petroselinate biosynthesis: 25, 5
- glycogen degradation I: 24, 9
- BIFIDOSHUNT2: 24, 8
- putrescine degradation III: 24, 2
- fatty acid alpha-oxidation I (plants): 24, 2
- alkane oxidation: 24, 2
- histamine degradation: 24, 2
- dopamine degradation: 24, 2
- hypotaurine degradation: 24, 2
- limonene degradation IV (anaerobic): 24, 2
- homocysteine and cysteine interconversion: 24, 3
- L-isoleucine biosynthesis I (from threonine): 23, 7
- Bifidobacterium shunt: 23, 8
- PWY-8404: 23, 7
- butanol and isobutanol biosynthesis (engineered): 22, 6
- L-isoleucine biosynthesis III: 21, 6
- L-valine biosynthesis: 21, 6
- pyruvate fermentation to ethanol I: 21, 5
- pyruvate fermentation to ethanol III: 21, 5
- L-valine degradation II: 21, 4
- L-leucine degradation III: 21, 4
- L-isoleucine degradation II: 21, 4
- glycolysis V (Pyrococcus): 20, 6
- acetylene degradation: 20, 4
- ethanolamine utilization: 20, 4
- sucrose biosynthesis II: 20, 7
- L-tyrosine degradation III: 20, 4
- L-phenylalanine degradation III: 20, 4
- formaldehyde assimilation II (assimilatory RuMP Cycle): 20, 4
- L-methionine biosynthesis I: 20, 4
- bacterial bioluminescence: 20, 1
- tRNA charging: 20, 21
- L-isoleucine biosynthesis IV: 19, 8
- guanosine ribonucleotides de novo biosynthesis: 19, 4
- ethanol degradation I: 19, 3
- L-methionine biosynthesis II (plants): 19, 4
- L-methionine degradation III: 18, 5
- pyruvate fermentation to ethanol II: 18, 5
- anaerobic energy metabolism (invertebrates, cytosol): 18, 4
- TCA cycle IV (2-oxoglutarate decarboxylase): 18, 5
- (S)-propane-1,2-diol degradation: 18, 4
- UTP and CTP de novo biosynthesis: 17, 3
- Entner-Doudoroff pathway III (semi-phosphorylative): 17, 8
- gluconeogenesis I: 17, 10
- gluconeogenesis III: 17, 8
- phenylethanol biosynthesis: 17, 3
- acetaldehyde biosynthesis I: 17, 3
- salidroside biosynthesis: 17, 3
- L-isoleucine biosynthesis II: 16, 7
- cellulose degradation II (fungi): 16, 3
- ppGpp biosynthesis: 16, 2
- pyrimidine deoxyribonucleotides de novo biosynthesis II: 16, 2
- adenosine deoxyribonucleotides de novo biosynthesis II: 16, 2
- guanosine deoxyribonucleotides de novo biosynthesis II: 16, 2
- dZTP biosynthesis: 16, 3
- reductive TCA cycle I: 16, 4
- purine ribonucleosides degradation: 16, 4
- PWY-8440: 16, 4
- alpha-tomatine degradation: 15, 2
- linamarin degradation: 15, 2
- coumarin biosynthesis (via 2-coumarate): 15, 2
- lotaustralin degradation: 15, 2
- linustatin bioactivation: 15, 2
- neolinustatin bioactivation: 15, 2
- firefly bioluminescence: 15, 2
- pyrimidine deoxyribonucleotides biosynthesis from CTP: 15, 12
- L-glutamine biosynthesis III: 15, 3
- methylaspartate cycle: 15, 3
- glycogen degradation II: 15, 5
- seleno-amino acid biosynthesis (plants): 15, 5
- starch biosynthesis: 15, 7
- pyrimidine deoxyribonucleotides de novo biosynthesis III: 14, 12
- CMP phosphorylation: 14, 2
- purine deoxyribonucleosides salvage: 14, 2
- Entner-Doudoroff pathway II (non-phosphorylative): 14, 7
- PEPTIDOGLYCANSYN-PWY2: 14, 11
- partial TCA cycle (obligate autotrophs): 14, 2
- TCA cycle V (2-oxoglutarate synthase): 14, 2
- TCA cycle VII (acetate-producers): 14, 2
- TCA cycle VI (Helicobacter): 14, 2
- TCA cycle I (prokaryotic): 14, 2
- D-galactose degradation I (Leloir pathway): 14, 5
- xyloglucan degradation II (exoglucanase): 14, 1
- adenosine nucleotides degradation I: 14, 2
- oleate biosynthesis II (animals and fungi): 14, 0
- pyrimidine deoxyribonucleotides de novo biosynthesis I: 13, 11
- pyrimidine deoxyribonucleotides de novo biosynthesis IV: 13, 11
- sucrose degradation II (sucrose synthase): 13, 4
- sucrose degradation IV (sucrose phosphorylase): 13, 4
- LNT-DEGRADATION: 13, 3
- methylerythritol phosphate pathway I: 13, 6
- methylerythritol phosphate pathway II: 13, 6
- inosine 5'-phosphate degradation: 13, 3
- adenine and adenosine salvage III: 13, 2
- adenine and adenosine salvage V: 13, 2
- purine deoxyribonucleosides degradation II: 13, 2
- purine deoxyribonucleosides degradation I: 13, 2
- adenosine nucleotides degradation II: 13, 2
- nucleoside and nucleotide degradation (archaea): 13, 2
- pyrimidine deoxyribonucleotide phosphorylation: 12, 1
- guanosine deoxyribonucleotides de novo biosynthesis I: 12, 1
- adenosine deoxyribonucleotides de novo biosynthesis: 12, 1
- sucrose degradation III (sucrose invertase): 12, 5
- FOLATE-SYN-GS1: 12, 3
- starch degradation V: 12, 5
- guanine and guanosine salvage II: 12, 1
- guanosine nucleotides degradation II: 12, 1
- guanosine nucleotides degradation I: 12, 1
- fatty acid biosynthesis initiation I: 12, 6
- Rubisco shunt: 11, 3
- UDP-N-acetyl-D-galactosamine biosynthesis II: 11, 4
- UMP biosynthesis II: 11, 6
- sucrose degradation V (sucrose alpha-glucosidase): 11, 6
- L-histidine biosynthesis: 11, 8
- adenine and adenosine salvage I: 11, 2
- arsenic detoxification (mammals): 11, 2
- guanosine nucleotides degradation III: 11, 2
- guanine and guanosine salvage: 11, 2
- salinosporamide A biosynthesis: 11, 2
- fluoroacetate and fluorothreonine biosynthesis: 11, 2
- xanthine and xanthosine salvage: 11, 2
- C4 photosynthetic carbon assimilation cycle, NAD-ME type: 10, 5
- C4 photosynthetic carbon assimilation cycle, PEPCK type: 10, 5
- purine nucleobases degradation II (anaerobic): 10, 6
- UDP-N-acetylmuramoyl-pentapeptide biosynthesis II (lysine-containing): 10, 9
- UDP-N-acetylmuramoyl-pentapeptide biosynthesis I (meso-diaminopimelate containing): 10, 9
- UDP-N-acetyl-D-glucosamine biosynthesis II: 10, 3
- L-cysteine biosynthesis III (from L-homocysteine): 10, 3
- glycogen biosynthesis I (from ADP-D-Glucose): 10, 5
- L-leucine biosynthesis: 10, 6
- starch degradation I: 9, 4
- NAD/NADP-NADH/NADPH cytosolic interconversion (yeast): 9, 2
- reductive glycine pathway of autotrophic CO2 fixation: 9, 6
- L-arginine biosynthesis II (acetyl cycle): 9, 8
- L-arginine biosynthesis III (via N-acetyl-L-citrulline): 9, 8
- formaldehyde assimilation I (serine pathway): 9, 5
- starch degradation III: 9, 5
- D-galacturonate degradation I: 9, 4
- reductive TCA cycle II: 9, 3
- pyrimidine deoxyribonucleosides degradation: 9, 2
- PWY66-429: 9, 4
- pyruvate fermentation to (R)-acetoin I: 8, 3
- glucose and glucose-1-phosphate degradation: 8, 2
- trehalose degradation V: 8, 2
- GDP-glucose biosynthesis: 8, 2
- L-lysine biosynthesis I: 8, 8
- L-lysine biosynthesis VI: 8, 8
- UMP biosynthesis I: 8, 5
- UMP biosynthesis III: 8, 6
- UDP-N-acetylmuramoyl-pentapeptide biosynthesis III (meso-diaminopimelate containing): 8, 7
- photorespiration II: 8, 4
- pyruvate fermentation to butanol I: 8, 5
- hydrogen sulfide biosynthesis II (mammalian): 8, 3
- glucosylglycerol biosynthesis: 8, 4
- 4-deoxy-L-threo-hex-4-enopyranuronate degradation: 8, 5
- beta-D-glucuronide and D-glucuronate degradation: 8, 2
- di-trans,poly-cis-undecaprenyl phosphate biosynthesis: 8, 1
- pyruvate fermentation to (R)-acetoin II: 7, 2
- pyruvate fermentation to (S)-acetoin: 7, 2
- L-isoleucine biosynthesis V: 7, 4
- D-galactose detoxification: 7, 2
- L-aspartate degradation I: 7, 1
- L-aspartate biosynthesis: 7, 1
- L-glutamate degradation II: 7, 1
- L-aspartate degradation II: 7, 1
- sulfolactate degradation III: 7, 1
- (R)-cysteate degradation: 7, 1
- coenzyme M biosynthesis II: 7, 1
- TCA cycle VIII (Chlamydia): 7, 1
- L-lysine biosynthesis II: 7, 7
- THRBIOSYN-GS: 7, 5
- photorespiration III: 7, 3
- UDP-N-acetyl-D-glucosamine biosynthesis I: 7, 3
- GDP-mannose biosynthesis: 7, 3
- glucosinolate biosynthesis from homomethionine: 7, 2
- glucosinolate biosynthesis from phenylalanine: 7, 2
- glutathione-mediated detoxification I: 7, 2
- glucosinolate biosynthesis from tryptophan: 7, 2
- glutathione-mediated detoxification II: 7, 2
- glucosinolate biosynthesis from tyrosine: 7, 2
- felinine and 3-methyl-3-sulfanylbutan-1-ol biosynthesis: 7, 2
- S-(6-hydroxy-4-methylhexan-4-yl)-L-cysteinylglycine degradation: 7, 2
- glucosinolate biosynthesis from dihomomethionine: 7, 2
- glucosinolate biosynthesis from trihomomethionine: 7, 2
- glucosinolate biosynthesis from tetrahomomethionine: 7, 2
- glucosinolate biosynthesis from pentahomomethionine: 7, 2
- glucosinolate biosynthesis from hexahomomethionine: 7, 2
- folate polyglutamylation: 7, 3
- folate transformations I: 7, 4
- folate transformations II: 7, 4
- dTDP-L-rhamnose biosynthesis: 7, 4
- glycogen biosynthesis III (from alpha-maltose 1-phosphate): 7, 3
- Calvin-Benson-Bassham cycle: 7, 4
- formaldehyde assimilation III (dihydroxyacetone cycle): 7, 4
- glyoxylate cycle: 7, 1
- TCA cycle II (plants and fungi): 7, 1
- TCA cycle III (animals): 7, 1
- methylsalicylate degradation: 7, 2
- methyl indole-3-acetate interconversion: 7, 2
- retinol biosynthesis: 7, 2
- glycolate and glyoxylate degradation I: 6, 4
- pyridine nucleotide cycling (plants): 6, 3
- glycine betaine degradation I: 6, 3
- 2'-deoxy-alpha-D-ribose 1-phosphate degradation: 6, 4
- L-citrulline biosynthesis: 6, 4
- UDP-alpha-D-glucose biosynthesis I: 6, 3
- L-lysine biosynthesis III: 6, 5
- L-cysteine biosynthesis I: 6, 4
- peptidoglycan recycling I: 6, 5
- pentose phosphate pathway (non-oxidative branch) II: 6, 3
- UDP-N-acetyl-D-galactosamine biosynthesis III: 6, 2
- 1,5-anhydrofructose degradation: 6, 2
- L-valine degradation I: 6, 2
- N10-formyl-tetrahydrofolate biosynthesis: 6, 3
- D-fructuronate degradation: 6, 4
- 3,6-anhydro-alpha-L-galactopyranose degradation: 6, 4
- lactose degradation III: 6, 1
- methylglyoxal degradation VI: 6, 4
- bile acids deconjugation: 6, 1
- acyl-[acyl-carrier protein] thioesterase pathway: 6, 1
- palmitoleate biosynthesis II (plants and bacteria): 6, 1
- mycobacterial sulfolipid biosynthesis: 6, 1
- phosphate acquisition: 5, 1
- adenosine ribonucleotides de novo biosynthesis: 5, 3
- (S)-lactate fermentation to propanoate, acetate and hydrogen: 5, 4
- chitin degradation to ethanol: 5, 4
- glycine betaine degradation III: 5, 2
- ammonia assimilation cycle III: 5, 2
- L-ornithine biosynthesis I: 5, 4
- tetrahydromonapterin biosynthesis: 5, 1
- erythro-tetrahydrobiopterin biosynthesis I: 5, 1
- 6-hydroxymethyl-dihydropterin diphosphate biosynthesis I: 5, 1
- preQ0 biosynthesis: 5, 1
- threo-tetrahydrobiopterin biosynthesis: 5, 1
- drosopterin and aurodrosopterin biosynthesis: 5, 1
- 6-hydroxymethyl-dihydropterin diphosphate biosynthesis IV (Plasmodium): 5, 1
- L-arginine biosynthesis IV (archaebacteria): 5, 5
- ARGSYN-SUCC-PWY: 5, 5
- L-phenylalanine degradation IV (mammalian, via side chain): 5, 3
- photorespiration: 5, 3
- 3-hydroxypropanoate/4-hydroxybutanate cycle: 5, 5
- ethylene glycol biosynthesis (engineered): 5, 4
- chitin derivatives degradation: 5, 3
- PWY-8359: 5, 3
- L-lysine degradation I: 5, 3
- L-lysine degradation X: 5, 3
- streptomycin biosynthesis: 5, 2
- CDP-6-deoxy-D-gulose biosynthesis: 5, 2
- diethylphosphate degradation: 5, 1
- NAD phosphorylation and dephosphorylation: 5, 1
- Entner-Doudoroff shunt: 5, 3
- 4-nitrotoluene degradation I: 5, 1
- p-cymene degradation to p-cumate: 5, 1
- (-)-dehydrodiconiferyl alcohol degradation: 5, 1
- dTDP-D-desosamine biosynthesis: 5, 3
- dTDP-N-acetylviosamine biosynthesis: 5, 3
- inulin degradation: 5, 3
- thiamine salvage IV (yeast): 5, 3
- starch degradation II: 5, 2
- peptidoglycan maturation (meso-diaminopimelate containing): 5, 1
- poly(ribitol phosphate) wall teichoic acid biosynthesis I (B. subtilis): 4, 11
- poly(ribitol phosphate) wall teichoic acid biosynthesis II (S. aureus): 4, 11
- poly(3-O-beta-D-glucopyranosyl-N-acetylgalactosamine 1-phosphate) wall teichoic acid biosynthesis: 4, 11
- poly(glycerol phosphate) wall teichoic acid biosynthesis: 4, 11
- urea cycle: 4, 4
- S-adenosyl-L-methionine cycle II: 4, 2
- S-adenosyl-L-methionine salvage I: 4, 2
- PWY-6151-GS: 4, 2
- NAD salvage pathway V (PNC V cycle): 4, 2
- NAD salvage pathway I (PNC VI cycle): 4, 2
- reductive monocarboxylic acid cycle: 4, 4
- L-asparagine biosynthesis III (tRNA-dependent): 4, 2
- L-homoserine biosynthesis: 4, 3
- L-cysteine biosynthesis VII (from S-sulfo-L-cysteine): 4, 1
- seleno-amino acid detoxification and volatilization I: 4, 2
- seleno-amino acid detoxification and volatilization III: 4, 2
- L-methionine degradation II: 4, 2
- dimethyl sulfide biosynthesis from methionine: 4, 2
- L-phenylalanine degradation II (anaerobic): 4, 2
- myo-inositol degradation I: 4, 2
- 3-hydroxypropanoate cycle: 4, 4
- glyoxylate assimilation: 4, 4
- traumatin and (Z)-3-hexen-1-yl acetate biosynthesis: 4, 2
- erythritol biosynthesis I: 4, 2
- erythritol biosynthesis II: 4, 2
- N-acetylglucosamine degradation I: 4, 2
- D-sorbitol biosynthesis I: 4, 1
- sucrose biosynthesis III: 4, 1
- formaldehyde oxidation I: 4, 1
- GDP-L-fucose biosynthesis I (from GDP-D-mannose): 4, 1
- putrescine degradation I: 4, 2
- 2-methylcitrate cycle I: 4, 1
- 2-methylcitrate cycle II: 4, 1
- sedoheptulose bisphosphate bypass: 4, 1
- L-leucine degradation I: 4, 2
- L-valine degradation III (oxidative Stickland reaction): 4, 3
- PWY-8184: 4, 3
- L-leucine degradation V (oxidative Stickland reaction): 4, 3
- pectin degradation II: 4, 1
- ethylene glycol degradation: 4, 1
- L-lactaldehyde degradation (anaerobic): 4, 1
- FUCDEGRA-NP: 4, 1
- L-rhamnose degradation I: 4, 2
- pyridoxal 5'-phosphate biosynthesis I: 4, 3
- 4-nitrophenol degradation I: 4, 1
- 4-hydroxyacetophenone degradation: 4, 1
- luteolin triglucuronide degradation: 4, 1
- UTP and CTP dephosphorylation II: 3, 11
- UTP and CTP dephosphorylation I: 3, 11
- ATP biosynthesis: 3, 10
- molybdenum cofactor biosynthesis: 3, 13
- arsenate detoxification I: 3, 17
- EXC-STARCH-N27: 3, 12
- polyphosphate metabolism: 3, 1
- NAD salvage pathway II (PNC IV cycle): 3, 2
- C4 photosynthetic carbon assimilation cycle, NADP-ME type: 3, 4
- L-carnitine degradation III: 3, 3
- methylgallate degradation: 3, 3
- protocatechuate degradation I (meta-cleavage pathway): 3, 3
- L-threonine degradation I: 3, 2
- PWY-8443: 3, 2
- L-serine degradation: 3, 1
- 2-deoxy-D-ribose degradation I: 3, 2
- acetate conversion to acetyl-CoA: 3, 1
- lupulone and humulone biosynthesis: 3, 1
- colupulone and cohumulone biosynthesis: 3, 1
- cis-genanyl-CoA degradation: 3, 1
- adlupulone and adhumulone biosynthesis: 3, 1
- PWY-8328: 3, 1
- L-ornithine biosynthesis II: 3, 2
- L-proline biosynthesis I: 3, 2
- L-Ndelta-acetylornithine biosynthesis: 3, 2
- L-glutamine biosynthesis I: 3, 1
- ammonia assimilation cycle II: 3, 1
- L-aspartate degradation II (aerobic): 3, 1
- L-aspartate degradation III (anaerobic): 3, 1
- glutaminyl-tRNAgln biosynthesis via transamidation: 3, 2
- mycolyl-arabinogalactan-peptidoglycan complex biosynthesis: 3, 1
- UDP-alpha-D-galactose biosynthesis: 3, 1
- trehalose degradation II (cytosolic): 3, 0
- trehalose degradation IV: 3, 0
- trehalose degradation I (low osmolarity): 3, 0
- lactate fermentation to acetate, CO2 and hydrogen (Desulfovibrionales): 3, 3
- L-threonine degradation II: 3, 2
- UDP-N-acetyl-alpha-D-mannosaminouronate biosynthesis: 3, 1
- Salmonella enterica serotype O:54 O antigen biosynthesis: 3, 1
- Escherichia coli serotype O:85/Salmonella enterica serotype O:17 O antigen biosynthesis: 3, 1
- Escherichia coli serotype O:1B/Salmonella enterica serotype O:42 O antigen biosynthesis: 3, 1
- ectoine biosynthesis: 3, 3
- norspermidine biosynthesis: 3, 3
- dipicolinate biosynthesis: 3, 3
- L-homocysteine biosynthesis: 3, 3
- S-methyl-5-thio-alpha-D-ribose 1-phosphate degradation II: 3, 3
- S-methyl-5-thio-alpha-D-ribose 1-phosphate degradation III: 3, 3
- L-phenylalanine biosynthesis I: 3, 1
- rosmarinic acid biosynthesis I: 3, 2
- L-phenylalanine degradation VI (Stickland reaction): 3, 1
- L-histidine degradation V: 3, 2
- tropane alkaloids biosynthesis: 3, 1
- L-phenylalanine biosynthesis III (cytosolic, plants): 3, 1
- beta-alanine degradation I: 3, 1
- beta-alanine degradation II: 3, 1
- acrylate degradation: 3, 1
- propanoyl-CoA degradation II: 3, 1
- D-xylose degradation IV: 3, 4
- L-arabinose degradation IV: 3, 4
- D-sorbitol degradation I: 3, 0
- mannitol cycle: 3, 0
- sucrose degradation VII (sucrose 3-dehydrogenase): 3, 0
- sucrose degradation I (sucrose phosphotransferase): 3, 0
- CMP-legionaminate biosynthesis I: 3, 2
- beta-(1,4)-mannan degradation: 3, 2
- beta-1,4-D-mannosyl-N-acetyl-D-glucosamine degradation: 3, 2
- L-cysteine biosynthesis IX (Trichomonas vaginalis): 3, 2
- 2,4-dinitrotoluene degradation: 3, 1
- beta-alanine biosynthesis II: 3, 0
- acrylate degradation II: 3, 0
- reductive acetyl coenzyme A pathway I (homoacetogenic bacteria): 3, 2
- formate assimilation into 5,10-methylenetetrahydrofolate: 3, 2
- LWP-GS: 3, 2
- glycine betaine degradation II (mammalian): 3, 2
- L-methionine salvage from L-homocysteine: 3, 1
- uracil degradation I (reductive): 3, 1
- thymine degradation: 3, 1
- aliphatic glucosinolate biosynthesis, side chain elongation cycle: 3, 1
- D-glucosaminate degradation: 3, 2
- 5-aminoimidazole ribonucleotide biosynthesis I: 3, 3